One subsystem of Path2Models BMID000000142379, a genome-scale metabolic model of Pan paniscus: 41 reactions and 76 genes.
The model assigns no subsystems; reactions are grouped by the KEGG pathway of their KEGG reaction, so a group may be only a fragment of its pathway. Arrows are two-way because the pipeline did not curate directions.

reaction | equation | compartment | EC | gene rule | PMID
D-fructose-1,6-bisphosphate D-glyceraldehyde-3-phosphate-lyase (glycerone-phosphate-forming) | D-fructofuranose 1,6-bisphosphate(4-) <-> D-glyceraldehyde 3-phosphate + glycerone phosphate | intracellular | 4.1.2.13 | ALDOC or ALDOB or LOC100995352 | -
D-glyceraldehyde-3-phosphate:NAD+ oxidoreductase (phosphorylating) | H(+) + NADH(2-) + 3-phosphonato-D-glyceroyl phosphate(4-) <-> D-glyceraldehyde 3-phosphate + NAD(+) + phosphate | intracellular | 1.2.1.12, 1.2.1.13, 1.2.1.59 | GAPDH or GAPDHS or LOC100991849 | -
D-glyceraldehyde-3-phosphate aldose-ketose-isomerase | glycerone phosphate <-> D-glyceraldehyde 3-phosphate | intracellular | 5.3.1.1 | TPI1 | -
D-glyceraldehyde-3-phosphate:NADP+ oxidoreductase (phosphorylating) | H(+) + 3-phosphonato-D-glyceroyl phosphate(4-) + NADPH <-> NADP(+) + D-glyceraldehyde 3-phosphate + phosphate | intracellular | 1.2.1.13, 1.2.1.59 | GAPDH or GAPDHS or LOC100991849 | -
Acetaldehyde:NADP+ oxidoreductase | H2O + NADP(+) + acetaldehyde <-> 2 H(+) + acetate + NADPH | intracellular | 1.2.1.3, 1.2.1.4, 1.2.1.5 | ALDH1A3 or ALDH3A1 or ALDH3B2 or LOC100993681 or ALDH3A2 or ALDH2 or ALDH7A1 or ALDH1B1 or ALDH9A1 | -
Acetaldehyde:NAD+ oxidoreductase | H2O + acetaldehyde + NAD(+) <-> 2 H(+) + NADH(2-) + acetate | intracellular | 1.17.1.4, 1.2.1.18, 1.2.1.19, 1.2.1.21, 1.2.1.22, 1.2.1.24, 1.2.1.28, 1.2.1.3, 1.2.1.31, 1.2.1.32, 1.2.1.36, 1.2.1.39, 1.2.1.41, 1.2.1.46, 1.2.1.47, 1.2.1.48, 1.2.1.5, 1.2.1.69, 1.2.1.8, 1.5.1.12 | ALDH3A2 or ALDH2 or ALDH7A1 or ALDH1B1 or ALDH9A1 or ALDH1A3 or ALDH3A1 or ALDH3B2 or LOC100993681 | -
Acetate:CoA ligase (AMP-forming) | diphosphate(3-) + AMP + acetyl-CoA(4-) <-> CoA + acetate + ATP | intracellular | 6.2.1.1 | ACSS1 or ACSS2 | -
Acetate:CoA ligase (ADP-forming) | CoA + acetate + ATP <-> acetyl-CoA(4-) + ADP + phosphate | intracellular | 6.2.1.13 | ACSS1 or ACSS2 | -
acetyl-CoA:enzyme N6-(dihydrolipoyl)lysine S-acetyltransferase | dihydrolipoylprotein + acetyl-CoA(4-) <-> CoA + [Dihydrolipoyllysine-residue acetyltransferase] S-acetyldihydrolipoyllysine | intracellular | 2.3.1.12 | DLAT | -
R03270 | H(+) + [Dihydrolipoyllysine-residue acetyltransferase] S-acetyldihydrolipoyllysine + Thiamine diphosphate <-> 2-Hydroxyethyl-ThPP + Enzyme N6-(lipoyl)lysine | intracellular | 1.2.4.1 | PDHA1 or PDHB or PDHA2 | -
pyruvate:thiamin diphosphate acetaldehydetransferase (decarboxylating) | H(+) + H(+) + pyruvate + Thiamine diphosphate <-> CO(2) + 2-Hydroxyethyl-ThPP | intracellular | 1.2.4.1, 2.2.1.6, 4.1.1.1 | PDHA1 or PDHB or PDHA2 | -
GTP:oxaloacetate carboxy-lyase (adding GTP;phosphoenolpyruvate-forming) | H(+) + oxaloacetate + GTP <-> CO(2) + GDP(2-) + phosphoenolpyruvate | intracellular | 4.1.1.32 | PCK2 or PCK1 | -
ITP:oxaloacetate carboxy-lyase (adding ITP; phosphoenolpyruvate-forming) | H(+) + CO(2) + phosphoenolpyruvate + IDP <-> ITP(3-) + oxaloacetate | intracellular | 4.1.1.32, 4.1.1.49 | PCK2 or PCK1 | -
ATP:oxaloacetate carboxy-lyase (transphosphorylating;phosphoenolpyruvate-forming) | CO(2) + ADP + phosphoenolpyruvate <-> ATP + oxaloacetate | intracellular | 4.1.1.49 | PCK2 or PCK1 | -
pyruvate:ferredoxin 2-oxidoreductase (CoA-acetylating) | H(+) + CO(2) + reduced ferredoxin + acetyl-CoA(4-) <-> CoA + oxidized ferredoxin + pyruvate | intracellular | 1.2.7.-, 1.2.7.1 | DLAT or PDHA1 or PDHB or PDHX or PDHA2 or DLD | -
(S)-Lactate:NAD+ oxidoreductase | H(+) + NADH(2-) + pyruvate <-> (S)-lactate + NAD(+) | intracellular | 1.1.1.27 | LDHB or LDHAL6B or LDHA or LDHC or LDHAL6A | -
ethanol:NAD+ oxidoreductase | H(+) + NADH(2-) + acetaldehyde <-> ethanol + NAD(+) | intracellular | 1.1.1.1, 1.1.1.6, 1.1.1.71, 1.1.1.78 | ADH5 or ADH4 or ADH6 or LOC100970753 or ADH1B or LOC100971436 or ADH7 or AKR1A1 | -
Ethanol:NADP+ oxidoreductase | H(+) + NADPH + acetaldehyde <-> ethanol + NADP(+) | intracellular | 1.1.1.1, 1.1.1.184, 1.1.1.191, 1.1.1.2, 1.1.1.21, 1.1.1.215, 1.1.1.263, 1.1.1.265, 1.1.1.283, 1.1.1.71, 1.1.1.72, 1.1.1.79, 1.1.1.91 | AKR1A1 or ADH5 or ADH4 or ADH6 or LOC100970753 or ADH1B or LOC100971436 or ADH7 | -
ethanol:cytochrome c oxidoreductase | 2 H(+) + 2 ferrocytochrome c + acetaldehyde <-> 2 ferricytochrome c + ethanol | intracellular | 1.1.2.8 | ADH5 or ADH4 or ADH6 or LOC100970753 or ADH1B or LOC100971436 or ADH7 or AKR1A1 | -
ethanol:cytochrome c oxidoreductase | 2 H(+) + 2 a reduced cytochrome cL + acetaldehyde <-> ethanol + 2 Cytochrome cL | intracellular | 1.1.2.7 | ADH5 or ADH4 or ADH6 or LOC100970753 or ADH1B or LOC100971436 or ADH7 or AKR1A1 | -
enzyme N6-(dihydrolipoyl)lysine:NAD+ oxidoreductase | H(+) + NADH(2-) + Enzyme N6-(lipoyl)lysine <-> dihydrolipoylprotein + NAD(+) | intracellular | 1.8.1.4 | DLD or OGDHL or OGDH or DLST | -
ATP:pyruvate 2-O-phosphotransferase | pyruvate + ATP <-> H(+) + ADP + phosphoenolpyruvate | intracellular | 2.7.1.40 | PKLR or PKM or NME7 or NME6 or NME3 or NME4 or NME5 or LOC100994033 | -
2-phospho-D-glycerate hydro-lyase (phosphoenolpyruvate-forming) | H2O + phosphoenolpyruvate <-> 2-phospho-D-glycerate | intracellular | 4.2.1.11 | ENO3 or ENO2 or ENO1 | -
2-Phospho-D-glycerate 2,3-phosphomutase | 3-phospho-D-glycerate <-> 2-phospho-D-glycerate | intracellular | 5.4.2.1, 5.4.2.4 | BPGM or PGAM1 or PGAM2 or PGAM4 | -
ATP:D-fructose-6-phosphate 1-phosphotransferase | H(+) + D-fructofuranose 1,6-bisphosphate(4-) + ADP <-> ATP + beta-D-fructofuranose 6-phosphate(2-) | intracellular | 2.7.1.11 | PFKP or PFKM or PFKL or FBP2 or FBP1 | -
D-Fructose-1,6-bisphosphate 1-phosphohydrolase | H2O + D-fructofuranose 1,6-bisphosphate(4-) <-> beta-D-fructofuranose 6-phosphate(2-) + phosphate | intracellular | 3.1.3.11 | FBP2 or FBP1 or PFKP or PFKM or PFKL | -
alpha-D-Glucose 6-phosphate ketol-isomerase | beta-D-fructofuranose 6-phosphate(2-) <-> alpha-D-glucose 6-phosphate(2-) | intracellular | 5.3.1.9 | GPI | -
alpha-D-Glucose 1-phosphate 1,6-phosphomutase | alpha-D-glucose 6-phosphate(2-) <-> alpha-D-glucose 1-phosphate(2-) | intracellular | 5.4.2.10, 5.4.2.2, 5.4.2.5, 5.4.2.6, 5.4.2.8 | PGM1 or PGM2 | -
alpha-D-Glucose 6-phosphate ketol-isomerase | alpha-D-glucose 6-phosphate(2-) <-> beta-D-glucose 6-phosphate(2-) | intracellular | 5.1.3.15, 5.3.1.9 | GPI | -
D-glucose-6-phosphate aldose-ketose-isomerase | beta-D-fructofuranose 6-phosphate(2-) <-> beta-D-glucose 6-phosphate(2-) | intracellular | 5.3.1.9 | GPI | -
ATP:beta-D-glucose 6-phosphotransferase | H(+) + beta-D-glucose 6-phosphate(2-) + ADP <-> beta-D-glucose + ATP | intracellular | 2.7.1.1, 2.7.1.2 | HKDC1 or HK1 or HK2 or HK3 or GCK | -
D-glucose 1-epimerase | beta-D-glucose <-> alpha-D-glucose | intracellular | 5.1.3.3 | GALM | -
ATP:alpha-D-glucose 6-phosphotransferase | H(+) + alpha-D-glucose 6-phosphate(2-) + ADP <-> ATP + alpha-D-glucose | intracellular | 2.7.1.1, 2.7.1.2 | GCK or HKDC1 or HK1 or HK2 or HK3 or G6PC1 or G6PC2 or ADPGK | -
alpha-D-Glucose 6-phosphate phosphohydrolase | H2O + alpha-D-glucose 6-phosphate(2-) <-> phosphate + alpha-D-glucose | intracellular | 3.1.3.9 | G6PC1 or G6PC2 or HKDC1 or HK1 or GCK or HK2 or ADPGK or HK3 | -
ADP:D-glucose 6-phosphotransferase | H(+) + AMP + alpha-D-glucose 6-phosphate(2-) <-> ADP + alpha-D-glucose | intracellular | 2.7.1.147 | ADPGK or HKDC1 or HK1 or G6PC1 or GCK or HK2 or G6PC2 or HK3 | -
Polyphosphate:D-glucose 6-phosphotransferase | an oligophosphate + alpha-D-glucose <-> an oligophosphate + alpha-D-glucose 6-phosphate(2-) | intracellular | 2.7.1.63 | HKDC1 or HK1 or G6PC1 or GCK or HK2 or G6PC2 or ADPGK or HK3 | -
ADP:D-glucose 6-phosphotransferase | H(+) + AMP + beta-D-glucose 6-phosphate(2-) <-> beta-D-glucose + ADP | intracellular | 2.7.1.147 | ADPGK | -
ADP:D-fructose-6-phosphate 1-phosphotransferase | H(+) + AMP + D-fructofuranose 1,6-bisphosphate(4-) <-> ADP + beta-D-fructofuranose 6-phosphate(2-) | intracellular | 2.7.1.146 | FBP2 or PFKP or PFKM or PFKL or FBP1 | -
2,3-bisphospho-D-glycerate 2-phosphohydrolase | H2O + 2,3-bisphosphonato-D-glycerate(5-) <-> 3-phospho-D-glycerate + phosphate | intracellular | 3.1.3.13, 5.4.2.4 | BPGM | -
ATP:3-phospho-D-glycerate 1-phosphotransferase | 3-phosphonato-D-glyceroyl phosphate(4-) + ADP <-> 3-phospho-D-glycerate + ATP | intracellular | 2.7.2.3 | PGK2 or PGK1 | -
3-phospho-D-glycerate 1,2-phosphomutase | H(+) + 2,3-bisphosphonato-D-glycerate(5-) <-> 3-phosphonato-D-glyceroyl phosphate(4-) | intracellular | 5.4.2.1, 5.4.2.4 | BPGM | -

Genes: ALDOC, ALDOB, LOC100995352, ALDH3A2, ALDH2, ALDH7A1, ALDH1B1, ALDH9A1, ALDH1A3, ALDH3A1, ALDH3B2, LOC100993681, AKR1A1, ADH5, ADH4, ADH6, LOC100970753, ADH1B, LOC100971436, ADH7, PDHA1, PDHB, PDHA2, DLAT, LDHB, LDHAL6B, LDHA, LDHC, LDHAL6A, PKLR, PKM, NME7, NME6, NME3, NME4, NME5, LOC100994033, ENO3, ENO2, ENO1, BPGM, PGAM1, PGAM2, PGAM4, GAPDH, GAPDHS, LOC100991849, TPI1, PFKP, PFKM, PFKL, FBP2, FBP1, GPI, PGM1, PGM2, HKDC1, HK1, HK2, HK3, GCK, GALM, G6PC1, G6PC2, ADPGK, DLD, OGDHL, OGDH, DLST, PGK2, PGK1, PCK2, PCK1, ACSS1, ACSS2, PDHX

Subsystem: Glycolysis / Gluconeogenesis